Supplementary File 1_model (mcemmsi/System-Biology-Modelling): Arginine and Proline Metabolism
Organism: Acetivibrio thermocellus ATCC 27405
6 reactions and 6 genes.

reaction | equation | compartment | EC | gene rule | PMID
glutamate-5-semialdehydedehydrogenase | L-Glutamate 5-phosphate + H+ + NADPH → L-Glutamate 5-semialdehyde + NADP+ + Phosphate | cytosol | 1.2.1.41 | CTHE_RS01365 | -
L-glutamate5-semialdehydedehydratase,reversible | L-Glutamate 5-semialdehyde ⇌ 1-Pyrroline-5-carboxylate + H+ + H2O | cytosol | - | none (spontaneous) | -
prolineoxidase(L-proline,NAD) | NAD+ + pro-l ⇌ 1-Pyrroline-5-carboxylate + 2 H+ + NADH | cytosol | 1.5.1.2 | proC | -
L-erythro-4-Hydroxyglutamate:2-oxoglutarateaminotransferase | 2-Oxoglutarate + L erythro 4 Hydroxyglutamate C5H8NO5 → 4 Hydroxy 2 oxoglutarate C5H4O6 + glu-l | cytosol | 2.6.1.1 | CTHE_RS03920 or CTHE_RS01895 | -
Prolyl-tRNAsynthetase | ATP C10H12N5O13P3 + pro-l + TRNA(Pro) → AMP C10H12N5O7P + Diphosphate + L-Prolyl-tRNA(Pro) | cytosol | 6.1.1.15 | CTHE_RS15370 | -
Arginyl-tRNAsynthetase | arg-l + ATP C10H12N5O13P3 + TRNA(Arg) → AMP C10H12N5O7P + L-Arginyl-tRNA(Arg) + Diphosphate | cytosol | 6.1.1.19 | argS | -

Genes: CTHE_RS01365, proC, CTHE_RS03920, CTHE_RS01895, CTHE_RS15370, argS